One subsystem of Nostoc-punctiforme (paromita98/RECONSTRUCTION-OF-GENOME-SCALE-METABOLIC-MODEL), a genome-scale metabolic model of Nostoc punctiforme: 10 reactions and 1 gene.

1. 10-Formyltetrahydrofolate:L-glutamate ligase (ADP-forming), EC 6.3.2.12
   ATP + L-Glutamate + 10-Formyltetrahydrofolate → Phosphate + H+ + ADP + 10-Formyl-THF-L-glutamate  (cytosol)
   Genes: NC_010628_1_6198262_6199539
   MetaNetX MNXR107108

2. 2-amino-4-hydroxy-6-hydroxymethyl-7,8-dihydropteridine:4-aminobenzoate 2-amino-4-hydroxydihydropteridine-6-methenyltransferase, EC 2.5.1.15
   ABEE + 6-hydroxymethyl dihydropterin → H2O + Dihydropteroate  (cytosol)
   MetaNetX MNXR107926

3. 7,8-dihydropteroate:L-glutamate ligase (ADP-forming), EC 6.3.2.12
   ATP + L-Glutamate + Dihydropteroate → Phosphate + H+ + ADP + Dihydrofolate  (cytosol)
   Genes: NC_010628_1_6198262_6199539
   MetaNetX MNXR97403

4. 5,6,7,8-Tetrahydrofolate:NAD+ oxidoreductase, EC 1.5.1.3, 1.5.1.4
   NAD + Tetrahydrofolate ⇌ H+ + NADH + Dihydrofolate  (cytosol)
   KEGG R00936; MetaNetX MNXR97402

5. 5,6,7,8-Tetrahydrofolate:NADP+ oxidoreductase, EC 1.5.1.3, 1.5.1.4
   NADP + Tetrahydrofolate ⇌ H+ + NADPH + Dihydrofolate  (cytosol)
   KEGG R00939; MetaNetX MNXR97401

6. Dihydrofolate:NAD+ oxidoreductase, EC 1.5.1.3, 1.5.1.4
   NAD + Dihydrofolate ⇌ H+ + NADH + Folate  (cytosol)
   KEGG R02235; MetaNetX MNXR97399

7. Dihydrofolate:NADP+ oxidoreductase, EC 1.5.1.3, 1.5.1.4
   H+ + NADPH + Folate → NADP + Dihydrofolate  (cytosol)
   KEGG R02236; MetaNetX MNXR97400

8. 5,6,7,8-tetrahydrofolate:NADP+ oxidoreductase, EC 1.5.1.3, 1.5.1.4
   2 H+ + 2 NADPH + Folate → 2 NADP + Tetrahydrofolate  (cytosol)
   KEGG R00940; MetaNetX MNXR104810

9. 5,6,7,8-Tetrahydrofolate:NAD+ oxidoreductase, EC 1.5.1.3, 1.5.1.4
   2 H+ + 2 NADH + Folate → 2 NAD + Tetrahydrofolate  (cytosol)
   KEGG R00937; MetaNetX MNXR104809

10. 2-amino-4-hydroxy-6-hydroxymethyl-7,8-dihydropteridine-diphosphate:4-aminobenzoate 2-amino-4-hydroxydihydropteridine-6-methenyltransferase, EC 2.5.1.15
   ABEE + 2-Amino-4-hydroxy-6-hydroxymethyl-7-8-dihydropteridinediphosphate → PPi + H+ + Dihydropteroate  (cytosol)
   MetaNetX MNXR97439

Subsystem: tetrahydrofolate biosynthesis